Generic genome-scale metabolic model of Homo sapiens (saracardoso/Metabolic_Models): Starch and sucrose metabolism
Organism: Homo sapiens
38 reactions and 31 genes.

- H2O + 2 NAD+ + UDP-glucose -> 3 H+ + 2 NADH + UDP-glucuronate in the cytosol. HMR_4122 (EC 1.1.1.22), encoded by UGDH. PMID 9737970, 9850599.
- H2O + trehalose -> 2 glucose in the extracellular. HMR_4837 (EC 3.2.1.28), encoded by TREH or PGGHG. PMID 5125320, 8222277, 8773341, 9427547.
- UDP-glucose -> H+ + UDP + glycogen in the cytosol. HMR_9727 (EC 2.4.1.11), encoded by GYS1 or GYS2 or PPP1R3C or PPP1R3B.
- H2O + maltodecaose -> fructose + maltononaose in the cytosol. HMR_8568 (EC 3.2.1.1), encoded by LYZL1 or AMY1B or AMY1C or AMY1A or AMY2B or AMY2A.
- 2 H2O + maltononaose -> 2 fructose + maltoheptaose in the cytosol. Alpha-Amylase (EC 3.2.1.1), encoded by LYZL1 or AMY1B or AMY1C or AMY1A or AMY2B or AMY2A.
- H2O + maltoheptaose -> fructose + maltohexaose in the cytosol. Alpha-Amylase (EC 3.2.1.1), encoded by LYZL1 or AMY1B or AMY1C or AMY1A or AMY2B or AMY2A.
- H2O + maltohexaose -> fructose + maltopentaose in the cytosol. Alpha-Amylase (EC 3.2.1.1), encoded by LYZL1 or AMY1B or AMY1C or AMY1A or AMY2B or AMY2A.
- H2O + maltopentaose -> fructose + maltotetraose in the cytosol. Alpha-Amylase (EC 3.2.1.1), encoded by LYZL1 or AMY1B or AMY1C or AMY1A or AMY2B or AMY2A.
- H2O + maltotetraose -> fructose + maltotriose in the cytosol. Alpha-Amylase (EC 3.2.1.1), encoded by LYZL1 or AMY1B or AMY1C or AMY1A or AMY2B or AMY2A.
- H2O + maltotriose -> glucose + maltose in the cytosol. HMR_8591 (EC 3.2.1.20), encoded by GANC or MGAM.
- H2O + maltose -> 2 fructose in the cytosol. Alpha-Amylase (EC 3.2.1.1), encoded by LYZL1 or AMY1B or AMY1C or AMY1A or AMY2B or AMY2A.
- H2O + maltose -> 2 glucose in the cytosol. HMR_8587 (EC 3.2.1.20), encoded by GANC or MGAM.
- H2O + maltotriose -> fructose + maltose in the cytosol. Alpha-Amylase (EC 3.2.1.1), encoded by LYZL1 or AMY1B or AMY1C or AMY1A or AMY2B or AMY2A.
- H2O + maltodecaose -> glucose + maltononaose in the extracellular. HMR_8569 (EC 3.2.1.1), encoded by LYZL1 or AMY1B or AMY1C or AMY1A or AMY2B or AMY2A.
- 2 H2O + maltononaose -> 2 glucose + maltoheptaose in the extracellular. Alpha-Amylase (EC 3.2.1.1), encoded by LYZL1 or AMY1B or AMY1C or AMY1A or AMY2B or AMY2A.
- H2O + maltoheptaose -> glucose + maltohexaose in the extracellular. Alpha-Amylase (EC 3.2.1.1), encoded by LYZL1 or AMY1B or AMY1C or AMY1A or AMY2B or AMY2A.
- H2O + maltohexaose -> glucose + maltopentaose in the extracellular. Alpha-Amylase (EC 3.2.1.1), encoded by LYZL1 or AMY1B or AMY1C or AMY1A or AMY2B or AMY2A.
- H2O + maltopentaose -> glucose + maltotetraose in the extracellular. Alpha-Amylase (EC 3.2.1.1), encoded by LYZL1 or AMY1B or AMY1C or AMY1A or AMY2B or AMY2A.
- H2O + maltotetraose -> glucose + maltotriose in the extracellular. Alpha-Amylase (EC 3.2.1.1), encoded by LYZL1 or AMY1B or AMY1C or AMY1A or AMY2B or AMY2A.
- H2O + maltotriose -> glucose + maltose in the extracellular. HMR_8581 (EC 3.2.1.1), encoded by LYZL1 or AMY1B or AMY1C or AMY1A or AMY2B or AMY2A.
- H2O + maltose -> 2 glucose in the extracellular. HMR_3989 (EC 3.2.1.20), encoded by CAPN3 or GAA or GANC or MGAM. PMID 1885588, 2141837, 3128290, 6362728, 7358666.
- H2O + maltotriose -> glucose + maltose in the lysosome. HMR_8592 (EC 3.2.1.20), encoded by GAA.
- H2O + maltose -> 2 glucose in the lysosome. HMR_8589 (EC 3.2.1.20), encoded by GAA.
- 8 H2O + starch structure 1 -> 8 glucose + starch structure 2 in the extracellular. HMR_8583 (EC 3.2.1.3), encoded by MGAM.
- H2O + starch structure 2 -> glucose + maltose in the extracellular. HMR_8584 (EC 3.2.1.10), encoded by SI.
- 8 H2O + glycogenin G4G7 -> 8 glucose + Glycogen, Structure 4 (Glycogenin-1,6-{2[1,4-Glc], [1,4-Glc]}) in the extracellular. Alpha-Amylase, Extracellular (Glygn2 -> Glygn4) (EC 3.2.1.1), encoded by (SLC7A9 and SLC3A1) or SLC3A2 or AMY1B or AMY1C or AMY1A or AMY2B or AMY2A.
- H2O + Glycogen, Structure 4 (Glycogenin-1,6-{2[1,4-Glc], [1,4-Glc]}) -> glucose + Glycogen, Structure 5 (Glycogenin-2[1,4-Glc]) in the extracellular. Oligo-1, 6-Glucosidase (Glygn4 -> Glygn5), Extracellular (EC 3.2.1.10), encoded by SI.
- H2O + trehalose -> 2 glucose in the cytosol. Alpha, Alpha-Trehalase (EC 3.2.1.28), encoded by TREH or PGGHG.
- H2O + UDP-glucose -> 2 H+ + UMP + glucose-1-phosphate in the extracellular. UDPglucose Pyrophosphohydrolase (EC 3.6.1.45), encoded by ENPP3 or ENPP1. PMID 11579996, 11946484, 12429023, 12846830, 1315502, 2822037, 2848456, 3001038, 4403504, 7532398, 7860751, 8001561.
- glycogenin + 8 UDP-glucose -> glycogenin G8 + 8 H+ + 8 UDP in the cytosol. HMR_5395 (EC 2.4.1.186), encoded by GYG2 or GYG1. PMID 12133002, 4475632, 5810070.
- glycogenin G8 + 3 UDP-glucose -> glycogenin G11 + 3 H+ + 3 UDP in the cytosol. HMR_5396 (EC 2.4.1.11), encoded by GYG2 or GYS1 or GYS2 or GYG1. PMID 12133002, 4475632, 5810070.
- glycogenin G11 -> glycogenin G4G7 in the cytosol. HMR_5397 (EC 2.4.1.18), encoded by GBE1. PMID 12133002, 4475632, 5810070.
- glycogenin G4G7 + 3 Pi -> 3 glucose-1-phosphate + glycogenin G4G4 in the cytosol. HMR_5398 (EC 2.4.1.1), encoded by PYGM or PYGL or PYGB. PMID 12133002, 4475632, 5810070.
- 1,3-bisphospho-D-glycerate + glucose-1-phosphate -> 3-phospho-D-glycerate + glucose-1,6-bisphosphate in the cytosol. 3-Phospho-D-Glyceroyl-Phosphate:Alpha-D-Glucose-1-Phosphate 6-Phosphotransferase (EC 2.7.1.106), encoded by PGM2L1.
- glycogenin G4G4 -> glycogenin G7G1 in the cytosol. HMR_5399 (EC 2.4.1.25), encoded by AGL. PMID 12133002, 4475632, 5810070.
- glycogenin G7G1 + H2O -> glucose + glycogenin G7 in the cytosol. HMR_5400 (EC 3.2.1.33), encoded by AGL. PMID 12133002, 4475632, 5810070.
- glycogenin G7 + 7 Pi -> 7 glucose-1-phosphate + glycogenin in the cytosol. HMR_5401 (EC 2.4.1.1), encoded by PYGM or PYGL or PYGB. PMID 12133002, 4475632, 5810070.
- glycogenin G4G4 + H2O -> glucose + glycogenin G7 in the cytosol. Glycogen Debranching Enzyme (EC 3.2.1.33), encoded by AGL. PMID 1374391.

Genes: CAPN3, GAA, GANC, MGAM, UGDH, TREH, PGGHG, GYG2, GYG1, GYS1, GYS2, PPP1R3C, PPP1R3B, GBE1, PYGM, PYGL, PYGB, AGL, LYZL1, AMY1B, AMY1C, AMY1A, AMY2B, AMY2A, SI, PGM2L1, SLC7A9, SLC3A1, SLC3A2, ENPP3, ENPP1